One subsystem of EMBL GEMs Rhodopseudomonas palustris BisA53, a genome-scale metabolic model of Rhodopseudomonas palustris BisA53: 61 reactions and 72 genes.
The model file names no subsystems; reactions are grouped by the subsystem or pathway that their identifiers have in BiGG, VMH, KEGG or MetaCyc, so a group may be only a fragment of its pathway.

reaction | equation | compartment | EC | gene rule | PMID
2  hydroxymethyl phenol transport inout via proton symport | H+ [extracellular space] + 2 Hydroxymethyl phenol [extracellular space] <=> H+ [cytosol] + 2 Hydroxymethyl phenol [cytosol] | several | - | - | -
Adenosine transport in via proton symport | Adenosine [extracellular space] + H+ [extracellular space] => Adenosine [cytosol] + H+ [cytosol] | several | - | WP_011663712.1 | -
L-alanine transport via ABC system | ATP [cytosol] + H2O [cytosol] + L-Alanine [extracellular space] => ADP [cytosol] + L-Alanine [cytosol] + H+ [cytosol] + Phosphate [cytosol] | several | - | (WP_011662828.1 and WP_011663083.1 and WP_011663084.1 and WP_011663085.1 and WP_011663086.1) or (WP_011665244.1 and WP_011665597.1 and WP_011665599.1 and WP_011665616.1 and WP_041800022.1) | -
Arbutin transport via PEPPyr PTS | Phosphoenolpyruvate [cytosol] + Arbutin [extracellular space] => Arbutin 6-phosphate [cytosol] + Pyruvate [cytosol] | several | - | - | -
Butanesulfonate transport via ABC system | ATP [cytosol] + H2O [cytosol] + Butanesulfonate [extracellular space] => ADP [cytosol] + H+ [cytosol] + Phosphate [cytosol] + Butanesulfonate [cytosol] | several | - | - | -
Calcium transport inout via proton antiporter | Calcium [cytosol] + H+ [extracellular space] <=> H+ [cytosol] + Calcium [extracellular space] | several | - | WP_041801006.1 | -
Cadmium transport out via ABC system | ATP [cytosol] + Cadmium [cytosol] + H2O [cytosol] => ADP [cytosol] + H+ [cytosol] + Phosphate [cytosol] + Cadmium [extracellular space] | several | 3.6.3.46 | WP_011665266.1 | -
Cadminum transport out via antiport | Cadmium [cytosol] + H+ [extracellular space] + Potassium [extracellular space] => H+ [cytosol] + Potassium [cytosol] + Cadmium [extracellular space] | several | - | WP_011661962.1 | -
Citrate transport in via Ni complex | Citrate [extracellular space] + H+ [extracellular space] + Nickel [extracellular space] => Citrate [cytosol] + H+ [cytosol] + Nickel [cytosol] | several | - | - | -
Copper export via ATPase | ATP [cytosol] + Cu2+ [cytosol] + H2O [cytosol] => ADP [cytosol] + H+ [cytosol] + Phosphate [cytosol] + Cu2+ [extracellular space] | several | 3.6.3.4 | WP_011665266.1 or WP_011665331.1 | -
Cytidine transport in via proton symport | Cytidine [extracellular space] + H+ [extracellular space] => Cytidine [cytosol] + H+ [cytosol] | several | - | WP_011663712.1 | -
Dextrin transport in via proton symport | H+ [extracellular space] + Dextrin [extracellular space] => H+ [cytosol] + Dextrin [cytosol] | several | - | - | -
Dipeptide transport via ABC system  cgly | ATP [cytosol] + H2O [cytosol] + Cys-Gly [extracellular space] => ADP [cytosol] + Cys-Gly [cytosol] + H+ [cytosol] + Phosphate [cytosol] | several | - | WP_011664520.1 and WP_011665159.1 and WP_011665160.1 and WP_011665162.1 | -
Ethanesulfonate transport via ABC system | ATP [cytosol] + H2O [cytosol] + Ethanesulfonate [extracellular space] => ADP [cytosol] + H+ [cytosol] + Phosphate [cytosol] + Ethanesulfonate [cytosol] | several | - | - | -
Iron (II) transport via ABC system | ATP [cytosol] + H2O [cytosol] + Fe2+ [extracellular space] => ADP [cytosol] + Fe2+ [cytosol] + H+ [cytosol] + Phosphate [cytosol] | several | - | WP_011662003.1 | -
Iron  III  dicitrate transport via ABC system | ATP [cytosol] + H2O [cytosol] + 2 Citrate [extracellular space] + Fe3+ [extracellular space] => ADP [cytosol] + 2 Citrate [cytosol] + Fe3+ [cytosol] + H+ [cytosol] + Phosphate [cytosol] | several | - | WP_011664371.1 | -
D-fructose transport via PEP:Pyr PTS | Phosphoenolpyruvate [cytosol] + D-Fructose [extracellular space] => D-Fructose 1-phosphate [cytosol] + Pyruvate [cytosol] | several | - | WP_011661885.1 or (WP_011661614.1 and WP_011661885.1 and WP_011662272.1) | -
D-glucose transport via ABC system | ATP [cytosol] + H2O [cytosol] + D-Glucose [extracellular space] => ADP [cytosol] + D-Glucose [cytosol] + H+ [cytosol] + Phosphate [cytosol] | several | 3.6.3.17 | WP_011662818.1 and WP_011665081.1 and WP_011665082.1 | -
Glycine transport via ABC system | ATP [cytosol] + H2O [cytosol] + Glycine [periplasm] => ADP [cytosol] + Glycine [cytosol] + H+ [cytosol] + Phosphate [cytosol] | several | - | WP_011664144.1 and WP_011664145.1 and WP_011664146.1 and WP_011664147.1 | -
Glycine betaine transport via proton symport, reversible | Glycine betaine [extracellular space] + H+ [extracellular space] <=> Glycine betaine [cytosol] + H+ [cytosol] | several | - | - | -
Sn-Glycerol 3-phosphate transport via ABC system | ATP [cytosol] + H2O [cytosol] + Glycerol 3-phosphate [extracellular space] => ADP [cytosol] + Glycerol 3-phosphate [cytosol] + H+ [cytosol] + Phosphate [cytosol] | several | 3.6.3.20 | WP_011661890.1 and WP_011661891.1 and WP_011665083.1 and WP_080514768.1 | -
Hexanesulfonate transport via ABC system | ATP [cytosol] + H2O [cytosol] + Hexanesulfonate [extracellular space] => ADP [cytosol] + H+ [cytosol] + Phosphate [cytosol] + Hexanesulfonate [cytosol] | several | - | - | -
Ydroxyphenylacetate transport in via proton symporter | H+ [extracellular space] + 4-Hydroxyphenylacetate [extracellular space] <=> H+ [cytosol] + 4-Hydroxyphenylacetate [cytosol] | several | - | WP_011663624.1 | -
Hydroquinone transport inout via proton symport | H+ [extracellular space] + Hydroquinone [extracellular space] <=> H+ [cytosol] + Hydroquinone [cytosol] | several | - | - | -
Indoleacetaldehyde transport  extracellular | Indole 3 acetaldehyde [cytosol] <=> Indole 3 acetaldehyde [extracellular space] | several | - | - | -
L-isoleucine transport via ABC system | ATP [cytosol] + H2O [cytosol] + L-Isoleucine [extracellular space] => ADP [cytosol] + H+ [cytosol] + L-Isoleucine [cytosol] + Phosphate [cytosol] | several | - | (WP_011662828.1 and WP_011663083.1 and WP_011663084.1 and WP_011663085.1 and WP_011663086.1) or (WP_011665244.1 and WP_011665597.1 and WP_011665599.1 and WP_011665616.1 and WP_041800022.1) | -
Isethionate transport via ABC system | ATP [cytosol] + H2O [cytosol] + Isethionate [extracellular space] => ADP [cytosol] + H+ [cytosol] + Phosphate [cytosol] + Isethionate [cytosol] | several | - | - | -
Potassium ABC transporter | ATP [cytosol] + H2O [cytosol] + Potassium [extracellular space] => ADP [cytosol] + H+ [cytosol] + Potassium [cytosol] + Phosphate [cytosol] | several | 3.6.3.12 | WP_011665999.1 and WP_011666000.1 and WP_011666001.1 | -
Potassium transport via uniport (facilitated diffusion) | Potassium [extracellular space] => Potassium [cytosol] | several | - | WP_011663176.1 | -
L-leucine transport via ABC system | ATP [cytosol] + H2O [cytosol] + L-Leucine [extracellular space] => ADP [cytosol] + H+ [cytosol] + L-Leucine [cytosol] + Phosphate [cytosol] | several | - | (WP_011662828.1 and WP_011663083.1 and WP_011663084.1 and WP_011663085.1 and WP_011663086.1) or (WP_011663083.1 and WP_011663084.1 and WP_011663085.1 and WP_011663086.1 and WP_011665183.1) or (WP_011665244.1 and WP_011665597.1 and WP_011665599.1 and WP_011665616.1 and WP_041800022.1) | -
L lysine transport out via proton antiport reversible | L-Lysine [cytosol] + H+ [extracellular space] => H+ [cytosol] + L-Lysine [extracellular space] | several | - | WP_011664025.1 | -
Maltose transport via ABC system | ATP [cytosol] + H2O [cytosol] + Maltose [extracellular space] => ADP [cytosol] + H+ [cytosol] + Maltose [cytosol] + Phosphate [cytosol] | several | 3.6.3.19 | WP_011662818.1 and WP_011665081.1 and WP_011665082.1 | -
MALTHPabc | ATP [cytosol] + H2O [cytosol] + Maltoheptaose [extracellular space] => ADP [cytosol] + H+ [cytosol] + Maltoheptaose [cytosol] + Phosphate [cytosol] | several | - | WP_011662818.1 and WP_011665081.1 and WP_011665082.1 | -
L-methionine transport via ABC system | ATP [cytosol] + H2O [cytosol] + L-Methionine [extracellular space] => ADP [cytosol] + H+ [cytosol] + L-Methionine [cytosol] + Phosphate [cytosol] | several | - | WP_011664594.1 and WP_011664595.1 and WP_041800853.1 | -
Magnesium transport in/out via permease (no H+) | Magnesium [extracellular space] => Magnesium [cytosol] | several | - | WP_011664830.1 or WP_011665885.1 | -
Manganese transport via ABC system | ATP [cytosol] + H2O [cytosol] + Mn2+ [extracellular space] => ADP [cytosol] + H+ [cytosol] + Mn2+ [cytosol] + Phosphate [cytosol] | several | 3.6.3.35 | WP_011664251.1 and WP_011664252.1 and WP_011664253.1 and WP_011664254.1 | -
Manganese transport in via proton symport | H+ [extracellular space] + Mn2+ [extracellular space] => H+ [cytosol] + Mn2+ [cytosol] | several | - | WP_011664429.1 | -
O-antigen unit (O5) translocase | H+ [periplasm] + Undecaprenyl diphosphate galactose-rhamnose-mannose-abequose-acetyl [cytosol] => H+ [cytosol] + Undecaprenyl diphosphate galactose-rhamnose-mannose-abequose-acetyl [periplasm] | several | - | - | -
O-antigen unit (O5) translocase | Undecaprenyl diphosphate galactose-rhamnose-mannose-abequose-acetyl [periplasm] => Undecaprenyl diphosphate galactose-rhamnose-mannose-abequose-acetyl [extracellular space] | several | - | - | -
PACt2r | H+ [extracellular space] + Phenylacetic acid [extracellular space] <=> H+ [cytosol] + Phenylacetic acid [cytosol] | several | - | - | -
Pdima translocase | Phthiocerol dimycocerosate A (Mtb) [cytosol] => Phthiocerol dimycocerosate A (Mtb) [extracellular space] | several | - | - | -
Phosphate transport via ABC system | ATP [cytosol] + H2O [cytosol] + Phosphate [extracellular space] => ADP [cytosol] + H+ [cytosol] + 2 Phosphate [cytosol] | several | 3.6.3.27 | WP_011666261.1 and WP_011666262.1 and WP_011666263.1 and WP_085979382.1 | -
Putrescine transport via ABC system | ATP [cytosol] + H2O [cytosol] + Putrescine [extracellular space] => ADP [cytosol] + H+ [cytosol] + Phosphate [cytosol] + Putrescine [cytosol] | several | 3.6.3.31 | WP_011663443.1 and WP_011665467.1 and WP_011665468.1 and WP_011665469.1 | -
Agmatine/putrescine antiporter (periplasm) | Putrescine [cytosol] + Agmatine [periplasm] <=> Agmatine [cytosol] + Putrescine [periplasm] | several | - | WP_011664210.1 | -
QUINtex | Quinate [extracellular space] <=> Quinate [periplasm] | several | - | WP_011665066.1 | -
D-ribose transport via ABC system | ATP [cytosol] + H2O [cytosol] + D-Ribose [extracellular space] => ADP [cytosol] + H+ [cytosol] + Phosphate [cytosol] + D-Ribose [cytosol] | several | 3.6.3.17 | WP_011662818.1 and WP_011665081.1 and WP_011665082.1 | -
Salicin transport via PEP:Pyr PTS | Phosphoenolpyruvate [cytosol] + Salicin [extracellular space] => Pyruvate [cytosol] + Salicin 6-phosphate [cytosol] | several | - | - | -
SKMt2 | H+ [extracellular space] + Shikimate [extracellular space] <=> H+ [cytosol] + Shikimate [cytosol] | several | - | WP_011666157.1 | -
Sulfur diffusion | Sulfur [extracellular space] <=> Sulfur [cytosol] | several | - | none (spontaneous) | -
Sulfoacetate transport via ABC system | ATP [cytosol] + H2O [cytosol] + Sulfoacetate [extracellular space] => ADP [cytosol] + H+ [cytosol] + Phosphate [cytosol] + Sulfoacetate [cytosol] | several | - | - | -
Sulfate transport via ABC system | ATP [cytosol] + H2O [cytosol] + Sulfate [extracellular space] => ADP [cytosol] + H+ [cytosol] + Phosphate [cytosol] + Sulfate [cytosol] | several | 3.6.3.25 | WP_011663191.1 and WP_011663192.1 and WP_011663193.1 and WP_011665248.1 | -
Tartrate/succinate antiporter | Succinate [cytosol] + L-tartrate [extracellular space] <=> L-tartrate [cytosol] + Succinate [extracellular space] | several | - | WP_011663624.1 | -
Taurine transport via ABC system | ATP [cytosol] + H2O [cytosol] + Taurine [extracellular space] => ADP [cytosol] + H+ [cytosol] + Phosphate [cytosol] + Taurine [cytosol] | several | 3.6.3.36 | WP_011663466.1 and WP_011665249.1 and WP_011665279.1 | -
Thymidine transport in via proton symport | H+ [extracellular space] + Thymidine [extracellular space] => H+ [cytosol] + Thymidine [cytosol] | several | - | WP_011663712.1 | -
Trehalose  transport via ABC system | ATP [cytosol] + H2O [cytosol] + Trehalose [extracellular space] => ADP [cytosol] + H+ [cytosol] + Phosphate [cytosol] + Trehalose [cytosol] | several | - | WP_011662818.1 and WP_011665081.1 and WP_011665082.1 | -
Thiosulfate transport via ABC system | ATP [cytosol] + H2O [cytosol] + Thiosulfate [extracellular space] => ADP [cytosol] + H+ [cytosol] + Phosphate [cytosol] + Thiosulfate [cytosol] | several | 3.6.3.25 | (WP_011663191.1 and WP_011663192.1 and WP_011663193.1 and WP_011665248.1) or (WP_011663191.1 and WP_011663192.1 and WP_011663201.1 and WP_011665248.1) | -
Urate permease | H+ [extracellular space] + Urate [extracellular space] <=> H+ [cytosol] + Urate [cytosol] | several | - | - | -
L-valine transport via ABC system | ATP [cytosol] + H2O [cytosol] + L-Valine [extracellular space] => ADP [cytosol] + H+ [cytosol] + Phosphate [cytosol] + L-Valine [cytosol] | several | - | (WP_011662828.1 and WP_011663083.1 and WP_011663084.1 and WP_011663085.1 and WP_011663086.1) or (WP_011665244.1 and WP_011665597.1 and WP_011665599.1 and WP_011665616.1 and WP_041800022.1) | -
Zinc transport out via antiport | Zinc [cytosol] + H+ [extracellular space] + Potassium [extracellular space] => H+ [cytosol] + Potassium [cytosol] + Zinc [extracellular space] | several | - | WP_011661962.1 | -
Formate transport in via proton symport | Formate [extracellular space] + H+ [extracellular space] => Formate [cytosol] + H+ [cytosol] | several | - | WP_011662006.1 | -
Formate transport via diffusion | Formate [cytosol] => Formate [extracellular space] | several | - | WP_011662006.1 | -

Genes: WP_011663712.1, WP_011664210.1, WP_011662828.1, WP_011663083.1, WP_011663084.1, WP_011663085.1, WP_011663086.1, WP_011665244.1, WP_011665597.1, WP_011665599.1, WP_011665616.1, WP_041800022.1, WP_041801006.1, WP_011665266.1, WP_011661962.1, WP_011665331.1, WP_011664520.1, WP_011665159.1, WP_011665160.1, WP_011665162.1, WP_011662003.1, WP_011664371.1, WP_011662006.1, WP_011661885.1, WP_011661614.1, WP_011662272.1, WP_011662818.1, WP_011665081.1, WP_011665082.1, WP_011664144.1, WP_011664145.1, WP_011664146.1, WP_011664147.1, WP_011661890.1, WP_011661891.1, WP_011665083.1, WP_080514768.1, WP_011663624.1, WP_011665999.1, WP_011666000.1, WP_011666001.1, WP_011663176.1, WP_011665183.1, WP_011664025.1, WP_011664594.1, WP_011664595.1, WP_041800853.1, WP_011664830.1, WP_011665885.1, WP_011664251.1, WP_011664252.1, WP_011664253.1, WP_011664254.1, WP_011664429.1, WP_011666261.1, WP_011666262.1, WP_011666263.1, WP_085979382.1, WP_011663443.1, WP_011665467.1, WP_011665468.1, WP_011665469.1, WP_011665066.1, WP_011666157.1, WP_011663191.1, WP_011663192.1, WP_011663193.1, WP_011665248.1, WP_011663466.1, WP_011665249.1, WP_011665279.1, WP_011663201.1

Subsystem: Transport